Valine, leucine and isoleucine degradation in Lactiplantibacillus plantarum
Subsystem of Lactobacillus plantarum strain DmCS_001 (Tjmoutinho/Lactobacillus), a genome-scale metabolic model of Lactiplantibacillus plantarum. It holds 3 reactions and 1 gene.
The model file names no subsystems; reactions are grouped by the subsystem or pathway that their identifiers have in BiGG, VMH, KEGG or MetaCyc, so a group may be only a fragment of its pathway.

reaction | equation | compartment | EC | gene rule | PMID
rxn01575_c: L-Isoleucine:2-oxoglutarate aminotransferase | 2-Oxoglutarate + L-Isoleucine <-> L-Glutamate + 3MOP | cytosol | 2.6.1.42 | 1590_._143_._peg_._1324 | -
rxn00903_c: L-Valine:2-oxoglutarate aminotransferase | 2-Oxoglutarate + L-Valine <-> L-Glutamate + 3-Methyl-2-oxobutanoate | cytosol | 2.6.1.42, 2.6.1.6 | 1590_._143_._peg_._1324 | -
rxn00806_c: L-Leucine:2-oxoglutarate aminotransferase | 2-Oxoglutarate + L-Leucine <-> L-Glutamate + 4MOP | cytosol | 2.6.1.42, 2.6.1.6, 2.6.1.67 | 1590_._143_._peg_._1324 | -